Cardiolipin Biosynthesis CL(a-13:0/14:0/a-15:0/a-17:0) (SMP0675392)

Organism: Rattus norvegicus
Category: Metabolite Pathway / Metabolic
Propagated by homology from SMP0230702

Summary:
Cardiolipin (CL) is an important component of the inner mitochondrial membrane where it constitutes about 20% of the total lipid composition. It is essential for the optimal function of numerous enzymes that are involved in mitochondrial energy metabolism (Wikipedia). Cardiolipin biosynthesis occurs mainly in the mitochondria, but there also exists an alternative synthesis route for CDP-diacylglycerol that takes place in the endoplasmic reticulum. This second route may supplement this pathway. All membrane-localized enzymes are coloured dark green in the image. First, dihydroxyacetone phosphate (or glycerone phosphate) from glycolysis is used by the cytosolic enzyme glycerol-3-phosphate dehydrogenase [NAD(+)] to synthesize sn-glycerol 3-phosphate. Second, the mitochondrial outer membrane enzyme glycerol-3-phosphate acyltransferase esterifies an acyl-group to the sn-1 position of sn-glycerol 3-phosphate to form 1-acyl-sn-glycerol 3-phosphate (lysophosphatidic acid or LPA). Third, the enzyme 1-acyl-sn-glycerol-3-phosphate acyltransferase converts LPA into phosphatidic acid (PA or 1,2-diacyl-sn-glycerol 3-phosphate) by esterifying an acyl-group to the sn-2 position of the glycerol backbone. PA is then transferred to the inner mitochondrial membrane to continue cardiolipin synthesis. Fourth, magnesium-dependent phosphatidate cytidylyltransferase catalyzes the conversion of PA into CDP-diacylglycerol. Fifth, CDP-diacylglycerol--glycerol-3-phosphate 3-phosphatidyltransferase synthesizes phosphatidylglycerophosphate (PGP). Sixth, phosphatidylglycerophosphatase and protein-tyrosine phosphatase dephosphorylates PGP to form phosphatidylglycerol (PG). Last, cardiolipin synthase catalyzes the synthesis of cardiolipin by transferring a phosphatidyl group from a second CDP-diacylglycerol to PG. It requires a divalent metal cation cofactor.

References:
PMID 15057822, PMID 22673903, PMID 15489334, PMID 15632090